Path2Models BMID000000142307: Glycolysis / Gluconeogenesis
Organism: Bacillus licheniformis (strain DSM 13 / ATCC 14580)
44 reactions and 56 genes.
The model assigns no subsystems; reactions are grouped by the KEGG pathway of their KEGG reaction, so a group may be only a fragment of its pathway. Arrows are two-way because the pipeline did not curate directions.

1. D-fructose-1,6-bisphosphate D-glyceraldehyde-3-phosphate-lyase (glycerone-phosphate-forming), EC 4.1.2.13
   D-fructofuranose 1,6-bisphosphate(4-) ⇌ D-glyceraldehyde 3-phosphate + glycerone phosphate  (intracellular)
   Genes: BLi03960
   KEGG R01068, R01070

2. D-glyceraldehyde-3-phosphate:NAD+ oxidoreductase (phosphorylating), EC 1.2.1.12, 1.2.1.13, 1.2.1.59
   H(+) + NADH(2-) + 3-phosphonato-D-glyceroyl phosphate(4-) ⇌ D-glyceraldehyde 3-phosphate + NAD(+) + phosphate  (intracellular)
   Genes: BLi03052 or BLi03665
   KEGG R01061

3. D-glyceraldehyde-3-phosphate aldose-ketose-isomerase, EC 5.3.1.1
   glycerone phosphate ⇌ D-glyceraldehyde 3-phosphate  (intracellular)
   Genes: BLi03663
   KEGG R01015

4. D-glyceraldehyde-3-phosphate:NADP+ oxidoreductase (phosphorylating), EC 1.2.1.13, 1.2.1.59
   H(+) + 3-phosphonato-D-glyceroyl phosphate(4-) + NADPH ⇌ NADP(+) + D-glyceraldehyde 3-phosphate + phosphate  (intracellular)
   Genes: BLi03052 or BLi03665
   KEGG R01063

5. Acetaldehyde:NADP+ oxidoreductase, EC 1.2.1.3, 1.2.1.4, 1.2.1.5
   H2O + NADP(+) + acetaldehyde ⇌ 2 H(+) + acetate + NADPH  (intracellular)
   Genes: BLi00285 or BLi00757 or BLi04011
   KEGG R00711

6. Acetaldehyde:NAD+ oxidoreductase, EC 1.17.1.4, 1.2.1.18, 1.2.1.19, 1.2.1.21, 1.2.1.22, 1.2.1.24, 1.2.1.28, 1.2.1.3, 1.2.1.31, 1.2.1.32, 1.2.1.36, 1.2.1.39, 1.2.1.41, 1.2.1.46, 1.2.1.47, 1.2.1.48, 1.2.1.5, 1.2.1.69, 1.2.1.8, 1.5.1.12
   H2O + acetaldehyde + NAD(+) ⇌ 2 H(+) + NADH(2-) + acetate  (intracellular)
   Genes: BLi00285 or BLi00757 or BLi04011
   KEGG R00710

7. Acetate:CoA ligase (AMP-forming), EC 6.2.1.1
   diphosphate(3-) + AMP + acetyl-CoA(4-) ⇌ CoA + acetate + ATP  (intracellular)
   Genes: BLi02138 or BLi03098 or BLi03119
   KEGG R00235

8. Acetate:CoA ligase (ADP-forming), EC 6.2.1.13
   CoA + acetate + ATP ⇌ acetyl-CoA(4-) + ADP + phosphate  (intracellular)
   Genes: BLi02138 or BLi03098 or BLi03119
   KEGG R00229

9. acetyl-CoA:enzyme N6-(dihydrolipoyl)lysine S-acetyltransferase, EC 2.3.1.12
   dihydrolipoylprotein + acetyl-CoA(4-) ⇌ CoA + [Dihydrolipoyllysine-residue acetyltransferase] S-acetyldihydrolipoyllysine  (intracellular)
   Genes: BLi00851 or BLi01676 or BLi00849 or BLi00850 or BLi00852 or BLi01674 or BLi01675 or BLi01677 or BLi02583
   KEGG R02569

10. R03270, EC 1.2.4.1
   H(+) + [Dihydrolipoyllysine-residue acetyltransferase] S-acetyldihydrolipoyllysine + Thiamine diphosphate ⇌ 2-Hydroxyethyl-ThPP + Enzyme N6-(lipoyl)lysine  (intracellular)
   Genes: BLi00849 or BLi00850 or BLi01674 or BLi01675 or BLi00851 or BLi00852 or BLi01676 or BLi01677 or BLi02583
   KEGG R03270

11. pyruvate:thiamin diphosphate acetaldehydetransferase (decarboxylating), EC 1.2.4.1, 2.2.1.6, 4.1.1.1
   H(+) + H(+) + pyruvate + Thiamine diphosphate ⇌ CO(2) + 2-Hydroxyethyl-ThPP  (intracellular)
   Genes: BLi00849 or BLi00850 or BLi01674 or BLi01675 or BLi02960 or BLi02961 or BLi03848 or BLi00851 or BLi00852 or BLi01676 or BLi01677 or BLi02583
   KEGG R00014

12. ATP:oxaloacetate carboxy-lyase (transphosphorylating;phosphoenolpyruvate-forming), EC 4.1.1.49
   CO(2) + ADP + phosphoenolpyruvate ⇌ ATP + oxaloacetate  (intracellular)
   Genes: BLi03197
   KEGG R00341

13. GTP:oxaloacetate carboxy-lyase (adding GTP;phosphoenolpyruvate-forming), EC 4.1.1.32
   H(+) + oxaloacetate + GTP ⇌ CO(2) + GDP(2-) + phosphoenolpyruvate  (intracellular)
   Genes: BLi03197
   KEGG R00431

14. pyruvate:ferredoxin 2-oxidoreductase (CoA-acetylating), EC 1.2.7.-, 1.2.7.1
   H(+) + CO(2) + reduced ferredoxin + acetyl-CoA(4-) ⇌ CoA + oxidized ferredoxin + pyruvate  (intracellular)
   Genes: BLi00849 or BLi00850 or BLi00851 or BLi00852 or BLi01674 or BLi01675 or BLi01676 or BLi01677 or BLi02132 or BLi02583
   KEGG R01196

15. (S)-Lactate:NAD+ oxidoreductase, EC 1.1.1.27
   H(+) + NADH(2-) + pyruvate ⇌ (S)-lactate + NAD(+)  (intracellular)
   Genes: BLi00366
   KEGG R00703

16. ethanol:NAD+ oxidoreductase, EC 1.1.1.1, 1.1.1.6, 1.1.1.71, 1.1.1.78
   H(+) + NADH(2-) + acetaldehyde ⇌ ethanol + NAD(+)  (intracellular)
   Genes: BLi03502 or BLi03831 or BLi04290
   KEGG R00754

17. Ethanol:NADP+ oxidoreductase, EC 1.1.1.1, 1.1.1.184, 1.1.1.191, 1.1.1.2, 1.1.1.21, 1.1.1.215, 1.1.1.263, 1.1.1.265, 1.1.1.283, 1.1.1.71, 1.1.1.72, 1.1.1.79, 1.1.1.91
   H(+) + NADPH + acetaldehyde ⇌ ethanol + NADP(+)  (intracellular)
   Genes: BLi03502 or BLi03831 or BLi04290
   KEGG R00746

18. ethanol:cytochrome c oxidoreductase, EC 1.1.2.8
   2 H(+) + 2 ferrocytochrome c + acetaldehyde ⇌ 2 ferricytochrome c + ethanol  (intracellular)
   Genes: BLi03502 or BLi03831 or BLi04290
   KEGG R05198

19. ethanol:cytochrome c oxidoreductase, EC 1.1.2.7
   2 H(+) + 2 a reduced cytochrome cL + acetaldehyde ⇌ ethanol + 2 Cytochrome cL  (intracellular)
   Genes: BLi03502 or BLi03831 or BLi04290
   KEGG R09127

20. enzyme N6-(dihydrolipoyl)lysine:NAD+ oxidoreductase, EC 1.8.1.4
   H(+) + NADH(2-) + Enzyme N6-(lipoyl)lysine ⇌ dihydrolipoylprotein + NAD(+)  (intracellular)
   Genes: BLi00852 or BLi01677 or BLi02583 or BLi02259 or BLi02260 or BLi02580 or BLi02581 or BLi02582 or BLi00849 or BLi00850 or BLi00851 or BLi01674 or BLi01675 or BLi01676
   KEGG R07618

21. ATP:pyruvate 2-O-phosphotransferase, EC 2.7.1.40
   pyruvate + ATP ⇌ H(+) + ADP + phosphoenolpyruvate  (intracellular)
   Genes: BLi03067 or BLi02408 or BLi00634 or BLi02172 or BLi02241
   KEGG R00200

22. 2-phospho-D-glycerate hydro-lyase (phosphoenolpyruvate-forming), EC 4.2.1.11
   H2O + phosphoenolpyruvate ⇌ 2-phospho-D-glycerate  (intracellular)
   Genes: BLi03661
   KEGG R00658

23. 2-Phospho-D-glycerate 2,3-phosphomutase, EC 5.4.2.1, 5.4.2.4
   3-phospho-D-glycerate ⇌ 2-phospho-D-glycerate  (intracellular)
   Genes: BLi01419 or BLi03662
   KEGG R01518

24. ITP:oxaloacetate carboxy-lyase (adding ITP; phosphoenolpyruvate-forming), EC 4.1.1.32, 4.1.1.49
   H(+) + CO(2) + phosphoenolpyruvate + IDP ⇌ ITP(3-) + oxaloacetate  (intracellular)
   Genes: BLi03197
   KEGG R00726

25. ATP:D-fructose-6-phosphate 1-phosphotransferase, EC 2.7.1.11
   H(+) + D-fructofuranose 1,6-bisphosphate(4-) + ADP ⇌ ATP + beta-D-fructofuranose 6-phosphate(2-)  (intracellular)
   Genes: BLi03068 or BLi03957
   KEGG R00756, R04779

26. D-Fructose-1,6-bisphosphate 1-phosphohydrolase, EC 3.1.3.11
   H2O + D-fructofuranose 1,6-bisphosphate(4-) ⇌ beta-D-fructofuranose 6-phosphate(2-) + phosphate  (intracellular)
   Genes: BLi03957 or BLi03068
   KEGG R00762, R04780

27. alpha-D-Glucose 6-phosphate ketol-isomerase, EC 5.3.1.9
   beta-D-fructofuranose 6-phosphate(2-) ⇌ alpha-D-glucose 6-phosphate(2-)  (intracellular)
   Genes: BLi03314
   KEGG R02740

28. Protein-N(pai)-phosphohistidine:sugar N(pai)-phosphotransferase, EC 2.7.1.69
   2 H(+) + alpha-D-glucose 6-phosphate(2-) + Protein histidine ⇌ D-glucopyranose + Protein N(pi)-phospho-L-histidine  (intracellular)
   Genes: BLi02359
   KEGG R02738

29. Protein-N(pai)-phosphohistidine:sugar N(pai)-phosphotransferase, EC 2.7.1.69
   2 H(+) + arbutin 6-phosphate + Protein histidine ⇌ hydroquinone O-beta-D-glucopyranoside + Protein N(pi)-phospho-L-histidine  (intracellular)
   Genes: BLi00857 or BLi02359
   KEGG R05132

30. Protein-N(pai)-phosphohistidine:sugar N(pai)-phosphotransferase, EC 2.7.1.69
   2 H(+) + salicin-6-phosphate + Protein histidine ⇌ salicin + Protein N(pi)-phospho-L-histidine  (intracellular)
   Genes: BLi02359
   KEGG R04394

31. alpha-D-Glucose 1-phosphate 1,6-phosphomutase, EC 5.4.2.10, 5.4.2.2, 5.4.2.5, 5.4.2.6, 5.4.2.8
   alpha-D-glucose 6-phosphate(2-) ⇌ alpha-D-glucose 1-phosphate(2-)  (intracellular)
   Genes: BLi00997
   KEGG R00959

32. alpha-D-Glucose 6-phosphate ketol-isomerase, EC 5.1.3.15, 5.3.1.9
   alpha-D-glucose 6-phosphate(2-) ⇌ beta-D-glucose 6-phosphate(2-)  (intracellular)
   Genes: BLi03314
   KEGG R02739

33. D-glucose-6-phosphate aldose-ketose-isomerase, EC 5.3.1.9
   beta-D-fructofuranose 6-phosphate(2-) ⇌ beta-D-glucose 6-phosphate(2-)  (intracellular)
   Genes: BLi03314
   KEGG R00771, R03321

34. ATP:beta-D-glucose 6-phosphotransferase, EC 2.7.1.1, 2.7.1.2
   H(+) + beta-D-glucose 6-phosphate(2-) + ADP ⇌ beta-D-glucose + ATP  (intracellular)
   Genes: BLi02660
   KEGG R01600

35. Polyphosphate:D-glucose 6-phosphotransferase, EC 2.7.1.63
   beta-D-glucose + an oligophosphate ⇌ an oligophosphate + beta-D-glucose 6-phosphate(2-)  (intracellular)
   Genes: BLi02660
   KEGG R02187

36. Polyphosphate:D-glucose 6-phosphotransferase, EC 2.7.1.63
   an oligophosphate + alpha-D-glucose ⇌ an oligophosphate + alpha-D-glucose 6-phosphate(2-)  (intracellular)
   Genes: BLi02660
   KEGG R02189

37. ATP:alpha-D-glucose 6-phosphotransferase, EC 2.7.1.1, 2.7.1.2
   H(+) + alpha-D-glucose 6-phosphate(2-) + ADP ⇌ ATP + alpha-D-glucose  (intracellular)
   Genes: BLi02660
   KEGG R01786

38. alpha-D-Glucose 6-phosphate phosphohydrolase, EC 3.1.3.9
   H2O + alpha-D-glucose 6-phosphate(2-) ⇌ phosphate + alpha-D-glucose  (intracellular)
   Genes: BLi02660
   KEGG R01788

39. ADP:D-glucose 6-phosphotransferase, EC 2.7.1.147
   H(+) + AMP + alpha-D-glucose 6-phosphate(2-) ⇌ ADP + alpha-D-glucose  (intracellular)
   Genes: BLi02660
   KEGG R09085

40. Arbutin 6-phosphate glucohydrolase, EC 3.2.1.86
   H2O + arbutin 6-phosphate ⇌ hydroquinone + beta-D-glucose 6-phosphate(2-)  (intracellular)
   Genes: BLi00335 or BLi00387 or BLi00749 or BLi02560 or BLi04086 or BLi04199 or BLi04214
   KEGG R05133

41. Salicin 6-phosphate glucohydrolase, EC 3.2.1.86
   H2O + salicin-6-phosphate ⇌ salicyl alcohol + beta-D-glucose 6-phosphate(2-)  (intracellular)
   Genes: BLi00335 or BLi00387 or BLi00749 or BLi02560 or BLi04086 or BLi04199 or BLi04214
   KEGG R05134

42. ADP:D-glucose 6-phosphotransferase, EC 2.7.1.147
   H(+) + AMP + beta-D-glucose 6-phosphate(2-) ⇌ beta-D-glucose + ADP  (intracellular)
   Genes: BLi02660
   KEGG R09086

43. ADP:D-fructose-6-phosphate 1-phosphotransferase, EC 2.7.1.146
   H(+) + AMP + D-fructofuranose 1,6-bisphosphate(4-) ⇌ ADP + beta-D-fructofuranose 6-phosphate(2-)  (intracellular)
   Genes: BLi03068 or BLi03957
   KEGG R05805, R09084

44. ATP:3-phospho-D-glycerate 1-phosphotransferase, EC 2.7.2.3
   3-phosphonato-D-glyceroyl phosphate(4-) + ADP ⇌ 3-phospho-D-glycerate + ATP  (intracellular)
   Genes: BLi03664
   KEGG R01512

Genes: BLi03960, BLi00285, BLi00757, BLi04011, BLi03502, BLi03831, BLi04290, BLi00849, BLi00850, BLi01674, BLi01675, BLi02960, BLi02961, BLi03848, BLi00851, BLi00852, BLi01676, BLi01677, BLi02583, BLi00366, BLi03067, BLi02408, BLi00634, BLi02172, BLi02241, BLi03661, BLi01419, BLi03662, BLi03052, BLi03665, BLi03663, BLi03068, BLi03957, BLi02359, BLi03314, BLi00997, BLi02660, BLi02259, BLi02260, BLi02580, BLi02581, BLi02582, BLi03664, BLi00857, BLi00335, BLi00387, BLi00749, BLi02560, BLi04086, BLi04199, BLi04214, BLi03197, BLi02138, BLi03098, BLi03119, BLi02132